Path2Models BMID000000141134: Reactions with no subsystem (part 1 of 5)
Organism: Clostridium cellulovorans (strain ATCC 35296 / DSM 3052 / OCM 3 / 743B)
651 reactions and 491 genes.

1. R07462 (MNXR17316_i), EC 2.7.7.73
   C15814 <=> C15815  (intracellular)
   Genes: Clocel_0683

2. R07465 (MNXR17319_i)
   2-iminoacetate + C15815 + L-tyrosine zwitterion <=> 4-methyl-5-(2-phosphonatooxyethyl)thiazole(2-)  (intracellular)
   Genes: Clocel_0685

3. R07464 (MNXR17318_i)
   4-methyl-5-(2-phosphonatooxyethyl)thiazole(2-) <=> C15815 + 1-deoxy-D-xylulose 5-phosphate(2-) + L-tyrosine zwitterion  (intracellular)
   Genes: Clocel_0685 or Clocel_0684 or Clocel_3433

4. MNXR24802_i, EC 2.8.1.10
   2-iminoacetate + 1-deoxy-D-xylulose 5-phosphate(2-) + a thiocarboxy-adenylated-[ThiS-Protein] <=> a ThiS sulfur-carrier protein + 2 H2O + (R,Z)- 2-(2-carboxy-4-methylthiazol-5(2H)-ylidene)ethyl phosphate  (intracellular)

5. MNXR24017_i, EC 2.7.7.73
   diphosphate(3-) + a carboxy-adenylated-[ThiS sulfur-carrier protein] <=> a ThiS sulfur-carrier protein + ATP  (intracellular)

6. MNXR62641_i, EC 2.5.1.3
   2 H(+) + 2-Methyl-4-amino-5-hydroxymethylpyrimidine diphosphate + (R,Z)- 2-(2-carboxy-4-methylthiazol-5(2H)-ylidene)ethyl phosphate <=> diphosphate(3-) + CO(2) + thiamine(1+) monophosphate(2-)  (intracellular)
   Genes: MetaCyc_GIXD_719_MONOMER

7. pyruvate:NAD+ 2-oxidoreductase (CoA-acetylating) (MNXR4132_i), EC 1.2.1.-, 1.2.1.51, 1.2.4.1, 1.8.1.4, 2.3.1.12
   CoA + pyruvate + NAD(+) <=> NADH(2-) + CO(2) + acetyl-CoA(4-)  (intracellular)
   Genes: Clocel_1176 or Clocel_1811

8. Acetyl-CoA:carbon-dioxide ligase (ADP-forming) (MNXR48676_i), EC 6.4.1.2
   acetyl-CoA(4-) + Carboxybiotin-carboxyl-carrier protein <=> malonyl-CoA(5-) + Holo-[carboxylase]  (intracellular)
   Genes: Clocel_4134 or Clocel_4135 or Clocel_4136 or Clocel_4138

9. biotin-carboxyl-carrier-protein:carbon-dioxide ligase (ADP-forming) (MNXR48675_i), EC 6.3.4.14
   ATP + bicarbonate + Holo-[carboxylase] <=> Carboxybiotin-carboxyl-carrier protein + ADP + phosphate  (intracellular)
   Genes: Clocel_4136 or Clocel_4134 or Clocel_4135 or Clocel_4138

10. Tetrahydrosarcinapterin + Acetyl-CoA <=> 5-Methyl-H4SPT + CoA + CO (R10219_i), EC 2.3.1.-
   5,6,7,8-tetrahydrosarcinapterin + acetyl-CoA(4-) <=> 5-methyltetrahydrosarcinapterin(4-) + CoA + carbon monoxide(1+)  (intracellular)
   Genes: Clocel_0365 or Clocel_1516 or Clocel_2586 or Clocel_2587 or Clocel_4231

11. MNXR63950_i, EC 2.3.1.16, 2.3.1.n11
   CoA + 3-oxo-5,6-dehydrosuberyl-CoA <=> acetyl-CoA(4-) + 2,3-dehydroadipyl-CoA  (intracellular)
   Genes: MetaCyc_GIXD_3145_MONOMER

12. MNXR63951_i, EC 4.2.1.17
   H2O + 2,3-dehydroadipyl-CoA <=> 3-hydroxyadipyl-CoA  (intracellular)
   Genes: MetaCyc_GIXD_3058_MONOMER

13. MNXR55229_i
   3 H(+) + acetyl-CoA(4-) + 3-hydroxyadipyl-CoA <=> CoA + 2-[(1R,6S)-1,6-dihydroxycyclohexa-2,4-dien-1-yl]acetyl-coA + 2 H2O  (intracellular)
   Genes: MetaCyc_GIXD_3058_MONOMER

14. MNXR63213_i, EC 2.3.1.174
   CoA + 3-oxoadipyl-CoA(5-) <=> acetyl-CoA(4-) + succinyl-CoA  (intracellular)
   Genes: MetaCyc_GIXD_3145_MONOMER

15. MNXR64196_i, EC 2.3.1.117
   H2O + (S)-2,3,4,5-tetrahydrodipicolinate(2-) + succinyl-CoA <=> CoA + L-2-succinylamino-6-oxoheptanedioate(3-)  (intracellular)
   Genes: MetaCyc_GIXD_2038_MONOMER

16. MNXR61980_i, EC 2.3.1.46
   CoA + O-succinyl-L-homoserinate(1-) <=> L-homoserine zwitterion + succinyl-CoA  (intracellular)
   Genes: MetaCyc_GIXD_2214_MONOMER

17. MNXR19372_i, EC 2.3.1.128
   CoA + a ribosomal protein-N-acetyl-L-alanine <=> acetyl-CoA(4-) + a ribosomal protein-L-alanine  (intracellular)
   Genes: MetaCyc_GIXD_81_MONOMER

18. MNXR63000_i
   H(+) + CoA + H2O + N-acetylglutaminylglutamine <=> acetyl-CoA(4-) + 2 L-glutamine zwitterion  (intracellular)

19. MNXR22346_i, EC 3.1.2.-
   H2O + 3-[(3aS,4S,5R,7aS)-5-hydroxy-7a-methyl-1-oxo-octahydro-1H-inden-4-yl]-3-oxopropanoyl-CoA <=> H(+) + 3-[(3aS,4S,5R,7aS)-5-hydroxy-7a-methyl-1-oxo-octahydro-1H-indene-4-carboxylate + acetyl-CoA(4-)  (intracellular)

20. Acyl-CoA:beta-D-galactoside 6-acetyltransferase (MNXR35737_i), EC 2.3.1.18
   CoA + 6-O-acetyl-beta-D-galactoside <=> acetyl-CoA(4-) + a beta-D-galactoside  (intracellular)
   Genes: MetaCyc_GIXD_303_MONOMER

21. MNXR61701_i, EC 3.2.1.23
   H2O + a beta-D-galactoside <=> beta-D-galactose + a non galactosylated galactose acceptor  (intracellular)
   Genes: MetaCyc_GIXD_50_MONOMER or MetaCyc_GIXD_2086_MONOMER or MetaCyc_GIXD_2574_MONOMER

22. MNXR22116_i, EC 3.2.1.23
   H2O + XXLG xyloglucan oligosaccharide <=> beta-D-galactose + XXXG xyloglucan oligosaccharide  (intracellular)
   Genes: MetaCyc_GIXD_50_MONOMER or MetaCyc_GIXD_2086_MONOMER or MetaCyc_GIXD_2574_MONOMER

23. MNXR61892_i, EC 3.2.1.108, 3.2.1.23
   H2O + alpha-lactose <=> beta-D-glucose + beta-D-galactose  (intracellular)
   Genes: MetaCyc_GIXD_50_MONOMER or MetaCyc_GIXD_2086_MONOMER or MetaCyc_GIXD_2574_MONOMER

24. MNXR37050_i, EC 2.4.1.20
   beta-D-glucose + alpha-D-glucose 1-phosphate(2-) <=> beta-cellobiose + phosphate  (intracellular)
   Genes: MetaCyc_GIXD_2786_MONOMER

25. MNXR36908_i, EC 3.2.1.176, 3.2.1.91
   H2O + cellodextrin <=> beta-cellobiose  (intracellular)
   Genes: MetaCyc_GIXD_2904_MONOMER or MetaCyc_GIXD_2902_MONOMER

26. MNXR62577_i, EC 3.2.1.-, 3.2.1.91
   H2O + maltotetraose <=> 2 beta-cellobiose  (intracellular)
   Genes: MetaCyc_GIXD_2904_MONOMER or MetaCyc_GIXD_2902_MONOMER

27. cellobiose glucohydrolase (MNXR10073_i), EC 3.2.1.108, 3.2.1.21, 3.2.1.74
   2 beta-D-glucose <=> beta-cellobiose + H2O  (intracellular)
   Genes: MetaCyc_GIXD_40_MONOMER or MetaCyc_GIXD_1379_MONOMER

28. MNXR61961_i, EC 1.1.5.2
   beta-D-glucose + L-glutamine residue <=> an ubiquinol + D-glucono-1,5-lactone  (intracellular)
   Genes: MetaCyc_GIXD_3456_MONOMER

29. MNXR63948_i, EC 1.3.5.2, 1.3.99.11
   (S)-dihydroorotate + L-glutamine residue <=> an ubiquinol + orotate  (intracellular)
   Genes: MetaCyc_GIXD_1616_MONOMER

30. MNXR63900_i, EC 1.1.5.3
   L-glutamine residue + sn-glycerol 3-phosphate(2-) <=> an ubiquinol + glycerone phosphate  (intracellular)

31. MNXR62045_i, EC 1.6.5.3
   5 H(+) + NADH(2-) + L-glutamine residue <=> 4 H(+) + an ubiquinol + NAD(+)  (intracellular)
   Genes: MetaCyc_GIXD_2310_MONOMER or MetaCyc_GIXD_2650_MONOMER or MetaCyc_GIXD_2919_MONOMER

32. RXN-13158.c (MNXR5662_i), EC 1.1.1.85
   NAD(+) + (2R,3S)-3-isopropylmalate(2-) <=> NADH(2-) + CO(2) + 4-methyl-2-oxopentanoate  (intracellular)
   Genes: Clocel_1322 or MetaCyc_GIXD_1360_MONOMER

33. MNXR62640_i, EC 2.5.1.3
   2 H(+) + 2-Methyl-4-amino-5-hydroxymethylpyrimidine diphosphate + 2-(2-carboxy-4-methylthiazol-5-yl)ethyl phosphate <=> diphosphate(3-) + CO(2) + thiamine(1+) monophosphate(2-)  (intracellular)
   Genes: MetaCyc_GIXD_719_MONOMER

34. R03758 (MNXR731_i), EC 1.1.1.103
   2 H(+) + L-2-amino-3-oxobutanoate <=> ammonioacetone + CO(2)  (intracellular)

35. MNXR61462_i, EC 1.2.2.4
   2 H(+) + 2 ferrocytochrome b-561 + CO(2) <=> 2 ferricytochrome b-561 + H2O + carbon monoxide  (intracellular)
   Genes: MetaCyc_GIXD_2654_MONOMER

36. MNXR57132_i, EC 1.2.7.4
   H(+) + CO(2) + reduced ferredoxin <=> oxidized ferredoxin + H2O + carbon monoxide  (intracellular)
   Genes: MetaCyc_GIXD_2654_MONOMER

37. MNXR57577_i, EC 4.1.99.17
   3 H(+) + 5'-deoxyadenosine + formate + L-methionine zwitterion + 4-amino-2-methyl-5-phosphonatomethylpyrimidine(2-) + carbon monoxide <=> S-adenosyl-L-methionine + 5-amino-1-(5-phosphonato-D-ribosyl)imidazol-3-ium  (intracellular)
   Genes: MetaCyc_GIXD_2893_MONOMER

38. S-adenosyl-L-methionine:fluoride adenosyltransferase (MNXR8095_i), EC 2.5.1.63
   5'-deoxy-5'-fluoroadenosine + L-methionine zwitterion <=> S-adenosyl-L-methionine + fluoride  (intracellular)

39. MNXR57541_i, EC 2.1.1.221
   H(+) + S-adenosyl-L-homocysteine + N1-methylguanine9 in tRNA <=> guanine9 in tRNA + S-adenosyl-L-methionine  (intracellular)
   Genes: MetaCyc_GIXD_1966_MONOMER

40. MNXR57540_i, EC 2.1.1.228
   H(+) + S-adenosyl-L-homocysteine + N1-methylguanine37 in tRNA <=> guanine37 in tRNA + S-adenosyl-L-methionine  (intracellular)
   Genes: MetaCyc_GIXD_1966_MONOMER

41. MNXR57578_i, EC 4.1.99.19
   2 H(+) + 2-iminoacetate + 5'-deoxyadenosine + L-methionine zwitterion + 4-methylphenol + an oxidized electron acceptor <=> S-adenosyl-L-methionine + AH2 + L-tyrosine zwitterion  (intracellular)
   Genes: MetaCyc_GIXD_721_MONOMER

42. MNXR62000_i
   pyruvate + AH2 <=> (S)-lactate + an oxidized electron acceptor  (intracellular)
   Genes: MetaCyc_GIXD_1592_MONOMER or MetaCyc_GIXD_2767_MONOMER

43. (R)-2-hydroxy-acid:acceptor 2-oxidoreductase (MNXR56597_i), EC 1.1.99.6
   pyruvate + AH2 <=> (R)-lactate + an oxidized electron acceptor  (intracellular)
   Genes: MetaCyc_GIXD_679_MONOMER or MetaCyc_GIXD_2082_MONOMER

44. MNXR63676_i
   AH2 + benzoylsuccinyl-CoA <=> 2-carboxymethyl-3-hydroxyphenylpropionyl-CoA + an oxidized electron acceptor  (intracellular)
   Genes: MetaCyc_GIXD_2696_MONOMER or MetaCyc_GIXD_3054_MONOMER or MetaCyc_GIXD_4126_MONOMER

45. succinate:acceptor oxidoreductase (MNXR56677_i), EC 1.3.99.1
   AH2 + fumarate(2-) <=> succinate(2-) + an oxidized electron acceptor  (intracellular)
   Genes: MetaCyc_GIXD_562_MONOMER

46. AMP,sulfite:acceptor oxidoreductase (adenosine-5'-phosphosulfate-forming) (MNXR56711_i), EC 1.8.99.2
   2 H(+) + AMP + HSO(3)(-) + an oxidized electron acceptor <=> AH2 + adenosine 5'-phosphosulfate  (intracellular)
   Genes: MetaCyc_GIXD_562_MONOMER

47. MNXR62055_i, EC 1.14.-.-
   H2O + 3-demethylubiquinol-8 + an oxidized electron acceptor <=> 5-methoxy-2-methyl-3-octaprenylhydroquinone + AH2 + dioxygen  (intracellular)

48. MNXR36762_i, EC 2.1.1.201
   H(+) + 5-methoxy-2-methyl-3-octaprenylhydroquinone + S-adenosyl-L-homocysteine <=> S-adenosyl-L-methionine + 6-methoxy-2-octaprenylhydroquinone  (intracellular)
   Genes: MetaCyc_GIXD_3705_MONOMER

49. MNXR36761_i, EC 1.14.13.-
   H2O + NADP(+) + 6-methoxy-2-octaprenylhydroquinone <=> H(+) + 2-methoxy-6-(all-trans-octaprenyl)phenol + dioxygen + NADPH  (intracellular)

50. MNXR22425_i, EC 1.14.13.-
   H2O + NADP(+) + erythronolide B <=> H(+) + 6-deoxyerythronolide B + dioxygen + NADPH  (intracellular)

51. MNXR61940_i, EC 2.3.1.94
   12 H(+) + 6 NADPH + propanoyl-CoA + 6 (S)-methylmalonyl-CoA <=> 7 CoA + 6 CO(2) + H2O + 6-deoxyerythronolide B + 6 NADP(+)  (intracellular)
   Genes: MetaCyc_GIXD_2701_MONOMER

52. MNXR9219_i, EC 2.1.1.196
   2 H(+) + S-adenosyl-L-methionine + cobalt-precorrin-7 <=> CO(2) + S-adenosyl-L-homocysteine + cobalt-precorrin-8x  (intracellular)
   Genes: MetaCyc_GIXD_2294_MONOMER

53. MNXR37818_i
   cobalt-precorrin-8x <=> cobyrinate  (intracellular)
   Genes: MetaCyc_GIXD_2278_MONOMER

54. MNXR63614_i, EC 6.3.5.11
   2 H2O + 2 ATP + 2 L-glutamine zwitterion + cobyrinate <=> 3 H(+) + 2 ADP + 2 L-glutamate + 2 phosphate + cob(II)yrinic acid a,c diamide(4-)  (intracellular)
   Genes: MetaCyc_GIXD_2288_MONOMER or MetaCyc_GIXD_2651_MONOMER

55. MNXR62101_i, EC 1.16.8.1
   3 H(+) + flavin mononucleotide + 2 cob(I)yrinate a,c-diamide <=> FMNH2 + 2 cob(II)yrinic acid a,c diamide(4-)  (intracellular)

56. MNXR23444_i, EC 1.14.99.40
   H(+) + NADH(2-) + FMNH2 + dioxygen <=> 5,6-dimethylbenzimidazole + D-erythrose 4-phosphate(2-) + unknown + NAD(+)  (intracellular)

57. L-Histidinol:NAD+ oxidoreductase (MNXR2968_i), EC 1.1.1.23
   3 H(+) + 2 NADH(2-) + L-histidine zwitterion <=> L-histidinol(1+) + H2O + 2 NAD(+)  (intracellular)
   Genes: Clocel_3924 or MetaCyc_GIXD_4030_MONOMER

58. MNXR4977_i, EC 1.1.1.58
   H(+) + NADH(2-) + D-tagaturonate <=> D-altronate + NAD(+)  (intracellular)
   Genes: MetaCyc_GIXD_2316_MONOMER

59. MNXR22320_i, EC 1.1.1.35
   H(+) + NADH(2-) + 3,24-dioxocholest-4-en-26-oyl-CoA <=> NAD(+) + 24-hydroxy-3-oxocholest-4-en-26-oyl-CoA  (intracellular)
   Genes: MetaCyc_GIXD_2696_MONOMER or MetaCyc_GIXD_3054_MONOMER or MetaCyc_GIXD_4126_MONOMER

60. MNXR22324_i, EC 1.1.1.35
   H(+) + NADH(2-) + 3,22-dioxochol-4-en-24-oyl-CoA <=> NAD(+) + 22-hydroxy-3-oxochol-4-en-24-oyl-CoA  (intracellular)
   Genes: MetaCyc_GIXD_2696_MONOMER or MetaCyc_GIXD_3054_MONOMER or MetaCyc_GIXD_4126_MONOMER

61. MNXR62429_i, EC 1.1.1.35
   H(+) + NADH(2-) + acetoacetyl-CoA <=> (S)-3-hydroxybutanoyl-CoA(4-) + NAD(+)  (intracellular)
   Genes: MetaCyc_GIXD_2696_MONOMER or MetaCyc_GIXD_3054_MONOMER or MetaCyc_GIXD_4126_MONOMER

62. MNXR20704_i, EC 1.2.1.3
   H2O + octanal + NAD(+) <=> 2 H(+) + NADH(2-) + octanoate  (intracellular)
   Genes: MetaCyc_GIXD_666_MONOMER

63. MNXR22345_i, EC 1.1.1.35
   H(+) + NADH(2-) + 3-[(3aS,4S,5R,7aS)-5-hydroxy-7a-methyl-1-oxo-octahydro-1H-inden-4-yl]-3-oxopropanoyl-CoA <=> NAD(+) + 3-[(3aS,4S,5R,7aS)-5-hydroxy-7a-methyl-1-oxo-octahydro-1H-inden-4-yl]-3-hydroxypropanoyl-CoA  (intracellular)
   Genes: MetaCyc_GIXD_2696_MONOMER or MetaCyc_GIXD_3054_MONOMER or MetaCyc_GIXD_4126_MONOMER

64. MNXR22344_i, EC 4.2.1.-
   H2O + (2E)-3-[(3aS,4S,5R,7aS)-5-hydroxy-7a-methyl-1-oxo-octahydro-1H-inden-4-yl]prop-2-enoyl-CoA <=> 3-[(3aS,4S,5R,7aS)-5-hydroxy-7a-methyl-1-oxo-octahydro-1H-inden-4-yl]-3-hydroxypropanoyl-CoA  (intracellular)

65. MNXR21331_i, EC 1.1.1.35
   H(+) + NADH(2-) + 4-hydroxybenzoyl-acetyl-CoA <=> 3-(4-hydroxyphenyl)-3-hydroxy-propionyl-CoA + NAD(+)  (intracellular)
   Genes: MetaCyc_GIXD_2696_MONOMER or MetaCyc_GIXD_3054_MONOMER or MetaCyc_GIXD_4126_MONOMER

66. MNXR21330_i, EC 4.2.1.17
   H2O + 4-coumaroyl-CoA <=> 3-(4-hydroxyphenyl)-3-hydroxy-propionyl-CoA  (intracellular)
   Genes: MetaCyc_GIXD_3058_MONOMER

67. fluoroacetaldehyde:NAD+ oxidoreductase (MNXR8037_i), EC 1.2.1.69
   H2O + fluoroacetaldehyde + NAD(+) <=> 2 H(+) + NADH(2-) + fluoroacetate  (intracellular)

68. MNXR62629_i, EC 1.1.1.35
   H(+) + NADH(2-) + 3-oxohexanoyl-CoA <=> (S)-3-hydroxyhexanoyl-CoA + NAD(+)  (intracellular)
   Genes: MetaCyc_GIXD_2696_MONOMER or MetaCyc_GIXD_3054_MONOMER or MetaCyc_GIXD_4126_MONOMER

69. MNXR62610_i, EC 1.1.1.35
   H(+) + NADH(2-) + 3-oxodecanoyl-CoA <=> (S)-3-hydroxydecanoyl-CoA + NAD(+)  (intracellular)
   Genes: MetaCyc_GIXD_2696_MONOMER or MetaCyc_GIXD_3054_MONOMER or MetaCyc_GIXD_4126_MONOMER

70. MNXR61444_i, EC 1.1.1.211, 1.1.1.35
   H(+) + NADH(2-) + 3-oxo-fatty acyl-CoA(4-) <=> a (3S)-3-hydroxyacyl-CoA + NAD(+)  (intracellular)
   Genes: MetaCyc_GIXD_2696_MONOMER or MetaCyc_GIXD_3054_MONOMER or MetaCyc_GIXD_4126_MONOMER

71. MNXR20333_i, EC 4.2.1.17, 4.2.1.74
   H2O + a trans-2-enoyl-CoA <=> a (3S)-3-hydroxyacyl-CoA  (intracellular)
   Genes: MetaCyc_GIXD_3058_MONOMER

72. MNXR26379_i, EC 1.17.1.4
   2 H(+) + NADH(2-) + urate <=> 9H-xanthine + H2O + NAD(+)  (intracellular)

73. R04049 (MNXR1516_i), EC 1.1.1.125
   H(+) + NADH(2-) + 3-dehydro-2-deoxy-D-gluconate <=> 2-deoxy-D-gluconate + NAD(+)  (intracellular)
   Genes: MetaCyc_GIXD_2325_MONOMER

74. MNXR37261_i, EC 1.14.13.83
   H2O + NAD(+) + precorrin-3B <=> H(+) + NADH(2-) + precorrin-3A(7-) + dioxygen  (intracellular)

75. MNXR62675_i, EC 1.2.1.-
   H(+) + NADH(2-) + propanoyl-CoA <=> CoA + NAD(+) + propanal  (intracellular)
   Genes: MetaCyc_GIXD_2468_MONOMER

76. MNXR20330_i, EC 1.3.1.9
   H(+) + NADH(2-) + a trans-2-enoyl-[acyl-carrier protein] <=> a 2,3,4-saturated fatty acyl-[acp] + NAD(+)  (intracellular)

77. MNXR63931_i, EC 2.3.1.51
   a 1,2-diacylglycerol-3-phosphate + holo-[acyl-carrier protein] <=> 1-acyl-sn-glycerol 3-phosphate + a 2,3,4-saturated fatty acyl-[acp]  (intracellular)

78. acyl-ACP:1-acyl-sn-glycerol-3-phosphate 2-O-acyltransferase (MNXR61131_i), EC 2.3.1.51
   a 1,2-diacylglycerol-3-phosphate + holo-[acyl-carrier protein] <=> 1-acyl-sn-glycerol 3-phosphate + acyl-[acyl-carrier protein]  (intracellular)
   Genes: MetaCyc_GIXD_2879_MONOMER

79. MNXR63417_i, EC 3.1.2.14
   H2O + acyl-[acyl-carrier protein] <=> fatty acid anion + holo-[acyl-carrier protein]  (intracellular)
   Genes: MetaCyc_GIXD_4465_MONOMER or MetaCyc_GIXD_1803_MONOMER

80. aldehyde:NADP+ oxidoreductase (MNXR7114_i), EC 1.2.1.4, 1.2.1.5
   H2O + aldehyde + NADP(+) <=> 2 H(+) + NADPH + fatty acid anion  (intracellular)
   Genes: MetaCyc_GIXD_666_MONOMER

81. Monocarboxylic acid amide amidohydrolase (MNXR35946_i), EC 3.5.1.4
   H2O + monocarboxylic acid amide <=> H(+) + NH4(+) + fatty acid anion  (intracellular)
   Genes: MetaCyc_GIXD_2077_MONOMER

82. Acyl phosphate phosphohydrolase (MNXR6741_i), EC 3.6.1.7
   H(+) + fatty acid anion + phosphate <=> acyl monophosphate + H2O  (intracellular)
   Genes: MetaCyc_GIXD_2458_MONOMER

83. Acid:protein ligase (AMP-forming) (MNXR59249_i), EC 6.2.1.19
   ATP + fatty acid anion + protein polypeptide chain <=> diphosphate(3-) + AMP + an acyl-protein thioester  (intracellular)
   Genes: MetaCyc_GIXD_4288_MONOMER

84. MNXR63849_i, EC 2.7.7.43
   H(+) + diphosphate(3-) + CMP-N-acetyl-beta-neuraminate <=> CTP(3-) + N-acetylneuraminate  (intracellular)

85. MNXR62044_i, EC 2.5.1.56
   H2O + N-acetyl-alpha-D-mannosamine + phosphoenolpyruvate <=> phosphate + N-acetylneuraminate  (intracellular)
   Genes: MetaCyc_GIXD_2452_MONOMER

86. MNXR62832_i, EC 3.1.1.53
   H2O + N-acetyl-9-O-acetylneuraminate <=> H(+) + acetate + N-acetylneuraminate  (intracellular)
   Genes: MetaCyc_GIXD_2764_MONOMER or MetaCyc_GIXD_4159_MONOMER

87. MNXR62831_i, EC 3.1.1.53
   H2O + N-acetyl-4-O-acetylneuraminate <=> H(+) + acetate + N-acetylneuraminate  (intracellular)
   Genes: MetaCyc_GIXD_2764_MONOMER or MetaCyc_GIXD_4159_MONOMER

88. O3-acetyl-L-serine:thiosulfate 2-amino-2-carboxyethyltransferase (reducing, L-cysteine-forming) (MNXR15807_i), EC 2.5.1.47, 2.5.1.49, 4.2.99.8
   H(+) + thioredoxin + trioxidosulfanidosulfate(1-) + O-acetyl-L-serine zwitterion <=> thioredoxin disulfide + acetate + L-cysteine zwitterion + HSO(3)(-)  (intracellular)
   Genes: Clocel_2476 or Clocel_3151 or Clocel_3475 or Clocel_2532 or Clocel_4114

89. citrate oxaloacetate-lyase (forming acetate from the pro-S carboxymethyl group of citrate) (MNXR1171_i), EC 4.1.3.6
   citrate <=> acetate + oxaloacetate  (intracellular)
   Genes: Clocel_3688

90. O-acetyl-L-homoserine:methanethiol 3-amino-3-carboxypropyltransferase (MNXR585_i), EC 2.5.1.49, 4.2.99.10
   H(+) + acetate + L-methionine zwitterion <=> methanethiol + O-acetyl-L-homoserine zwitterion  (intracellular)
   Genes: MetaCyc_GIXD_2977_MONOMER or MetaCyc_GIXD_4220_MONOMER

91. RXN-14007
   1-methylthio-xylulose 5-phosphate: C6H11O7PS + 2 H(+) <=> 1-deoxy-D-xylulose 5-phosphate(2-) + methanethiol  (intracellular)

92. MNXR32316_i, EC 2.1.1.152
   H(+) + S-adenosyl-L-homocysteine + acetate + precorrin-6A <=> precorrin-5(8-) + S-adenosyl-L-methionine + H2O  (intracellular)
   Genes: MetaCyc_GIXD_2293_MONOMER

93. MNXR49917_i, EC 1.97.1.4
   S-adenosyl-L-methionine + a reduced flavodoxin + a [formate C acetyltransferase]-glycine <=> a [formate C acetyltransferase]-glycin -2-yl radical + a flavodoxin semiquinone + 5'-deoxyadenosine + L-methionine zwitterion  (intracellular)
   Genes: MetaCyc_GIXD_1872_MONOMER

94. MNXR20781_i, EC 1.97.1.-
   S-adenosyl-L-methionine + an inactive ribonucleoside triphosphate reductase <=> an active ribonucleoside triphosphate reductase + 5'-deoxyadenosine + L-methionine zwitterion  (intracellular)
   Genes: MetaCyc_GIXD_381_MONOMER

95. MNXR49040_i, EC 2.8.1.6
   H(+) + biotin + 2 5'-deoxyadenosine + 2 L-methionine zwitterion + an unsulfurated sulfur acceptor <=> dethiobiotin(1-) + 2 S-adenosyl-L-methionine + S-sulfanyl-[acceptor]  (intracellular)
   Genes: MetaCyc_GIXD_527_MONOMER

96. MNXR49618_i
   an L-cysteine desulfurase + S-sulfanyl-[acceptor] <=> an [L-cysteine desulfurase]-S-sulfanyl-L-cysteine + a sulfur acceptor  (intracellular)
   Genes: MetaCyc_GIXD_1886_MONOMER or MetaCyc_GIXD_2546_MONOMER or MetaCyc_GIXD_4485_MONOMER

97. MNXR22265_i
   AMP + an L-cysteine desulfurase + a thiocarboxy-adenylated-[ThiS-Protein] <=> an [L-cysteine desulfurase]-S-sulfanyl-L-cysteine + a carboxy-adenylated-[ThiS sulfur-carrier protein]  (intracellular)

98. MNXR24160_i, EC 2.8.1.7
   L-cysteine zwitterion + an L-cysteine desulfurase <=> L-alanine zwitterion + an [L-cysteine desulfurase]-S-sulfanyl-L-cysteine  (intracellular)
   Genes: MetaCyc_GIXD_1886_MONOMER or MetaCyc_GIXD_2546_MONOMER or MetaCyc_GIXD_4485_MONOMER

99. MNXR62633_i, EC 2.8.1.7
   H(+) + L-cysteine zwitterion + a sulfur acceptor <=> L-alanine zwitterion + S-sulfanyl-[acceptor]  (intracellular)
   Genes: MetaCyc_GIXD_1886_MONOMER or MetaCyc_GIXD_2546_MONOMER or MetaCyc_GIXD_4485_MONOMER

100. MNXR49832_i, EC 2.8.1.7
   L-cysteine zwitterion + a [ThiI sulfur-carrier protein]-L-cysteine <=> a [ThiI sulfur-carrier protein]-S-sulfanylcysteine + L-alanine zwitterion  (intracellular)
   Genes: MetaCyc_GIXD_1886_MONOMER or MetaCyc_GIXD_2546_MONOMER or MetaCyc_GIXD_4485_MONOMER

101. MNXR24016_i
   a ThiI sulfur-carrier protein + AMP + a thiocarboxy-adenylated-[ThiS-Protein] <=> a [ThiI sulfur-carrier protein]-S-sulfanylcysteine + a carboxy-adenylated-[ThiS sulfur-carrier protein]  (intracellular)

102. MNXR6043_i, EC 2.1.1.107
   S-adenosyl-L-homocysteine + precorrin-2(7-) <=> S-adenosyl-L-methionine + precorrin-1(8-)  (intracellular)
   Genes: MetaCyc_GIXD_2271_MONOMER

103. S-adenosyl-L-methionine:uroporphyrinogen-III C-methyltransferase (MNXR5475_i), EC 2.1.1.107
   H(+) + S-adenosyl-L-homocysteine + precorrin-1(8-) <=> S-adenosyl-L-methionine + uroporphyrinogen III(8-)  (intracellular)
   Genes: MetaCyc_GIXD_2273_MONOMER

104. MNXR17541_i, EC 2.1.1.-
   H(+) + S-adenosyl-L-homocysteine + cobalt-precorrin-7 <=> S-adenosyl-L-methionine + cobalt-precorrin-6B  (intracellular)
   Genes: MetaCyc_GIXD_2294_MONOMER

105. MNXR1262_i
   H(+) + cobalt-precorrin-6A + NADPH <=> cobalt-precorrin-6B + NADP(+)  (intracellular)
   Genes: MetaCyc_GIXD_2289_MONOMER

106. RXN-14023
   glycolaldehyde + H(+) + NADPH <=> ethylene glycol + NADP(+)  (intracellular)
   Genes: MetaCyc_GIXD_666_MONOMER

107. RXN-14014
   (4S)-4-hydroxy-2,3,4,5-tetrahydro-(2S)-dipicolinate + NADPH + H(+) <=> (S)-2,3,4,5-tetrahydrodipicolinate(2-) + NADP(+) + H2O  (intracellular)
   Genes: MetaCyc_GIXD_2040_MONOMER

108. MNXR62516_i, EC 1.2.1.-
   H(+) + H(+) + apo-4'-lycopenoate + NADPH <=> apo-4'-lycopenal + H2O + NADP(+)  (intracellular)
   Genes: MetaCyc_GIXD_666_MONOMER

109. MNXR63284_i, EC 1.1.1.36
   H(+) + NADPH + acetoacetyl-CoA <=> (R)-3-hydroxybutanoyl-CoA(4-) + NADP(+)  (intracellular)
   Genes: MetaCyc_GIXD_4246_MONOMER

110. MNXR37828_i, EC 1.14.13.-
   3 H(+) + NADP(+) + divinyl protochlorophyllide a <=> NADPH + 131-oxo-magnesium-protoporphyrin IX 13-monomethyl ester  (intracellular)

111. MNXR37827_i, EC 1.14.13.-
   3 H(+) + NADP(+) + 131-oxo-magnesium-protoporphyrin IX 13-monomethyl ester <=> NADPH + 131-hydroxy-magnesium-protoporphyrin IX 13-monomethyl ester  (intracellular)

112. MNXR52397_i, EC 1.14.13.-
   H2O + NADPH + magnesium-protoporphyrin IX 13-monomethyl ester <=> 3 H(+) + NADP(+) + 131-hydroxy-magnesium-protoporphyrin IX 13-monomethyl ester  (intracellular)

113. MNXR22342_i, EC 1.1.1.145
   H(+) + NADPH + 3-[(3aS,4S,7aS)-7a-methyl-1,5-dioxo-octahydro-1H-inden-4-yl]propanoyl-CoA <=> 5-hydroxy-3-[(3aS,4S,5R,7aS)-7a-methyl-1,5-dioxo-octahydro-1H-inden-4-yl]propanoyl-CoA + NADP(+)  (intracellular)

114. MNXR62680_i, EC 1.3.99.-
   AH2 + (2E)-3-[(3aS,4S,5R,7aS)-5-hydroxy-7a-methyl-1-oxo-octahydro-1H-inden-4-yl]prop-2-enoyl-CoA <=> 5-hydroxy-3-[(3aS,4S,5R,7aS)-7a-methyl-1,5-dioxo-octahydro-1H-inden-4-yl]propanoyl-CoA + an oxidized electron acceptor  (intracellular)

115. MNXR62255_i
   2 H(+) + ascorbate + an oxidized electron acceptor <=> AH2 + Ascorbate radical  (intracellular)

116. MNXR63289_i
   H(+) + 2-acetyllactate + an oxidized electron acceptor <=> CO(2) + butane-2,3-dione + AH2  (intracellular)

117. NADPH:acceptor oxidoreductase (MNXR56260_i), EC 1.6.99.1, 1.6.99.6
   H(+) + NADPH + an oxidized electron acceptor <=> AH2 + NADP(+)  (intracellular)
   Genes: MetaCyc_GIXD_3377_MONOMER or MetaCyc_GIXD_3440_MONOMER

118. MNXR58298_i, EC 1.2.99.2
   H2O + carbon monoxide + an oxidized electron acceptor <=> CO(2) + AH2  (intracellular)
   Genes: MetaCyc_GIXD_2654_MONOMER or MetaCyc_GIXD_402_MONOMER or MetaCyc_GIXD_1575_MONOMER or MetaCyc_GIXD_4337_MONOMER

119. MNXR63514_i, EC 1.14.99.-
   2 H2O + a palmitoleoyl-[acp] + an oxidized electron acceptor <=> AH2 + dioxygen + a palmitoyl-[acp]  (intracellular)

120. NADH:acceptor oxidoreductase (MNXR56309_i), EC 1.6.99.3, 1.6.99.5
   H(+) + NADH(2-) + an oxidized electron acceptor <=> AH2 + NAD(+)  (intracellular)
   Genes: MetaCyc_GIXD_2309_MONOMER or MetaCyc_GIXD_2655_MONOMER

121. hydrogen:(acceptor) oxidoreductase (MNXR57817_i), EC 1.12.1.2, 1.12.2.1, 1.12.99.6
   AH2 <=> an oxidized electron acceptor + H2  (intracellular)
   Genes: MetaCyc_GIXD_1193_MONOMER

122. hydrogen:ferredoxin oxidoreductase (MNXR56779_i), EC 1.12.7.2, 1.12.99.-
   2 H(+) + reduced ferredoxin <=> oxidized ferredoxin + H2  (intracellular)
   Genes: MetaCyc_GIXD_2308_MONOMER or MetaCyc_GIXD_4203_MONOMER

123. L-glutamate:ferredoxin oxidoreductase (deaminating) (MNXR61343_i), EC 1.4.7.1
   3 H(+) + NH4(+) + 2 reduced ferredoxin + 2-oxoglutarate <=> 2 oxidized ferredoxin + H2O + L-glutamate  (intracellular)
   Genes: MetaCyc_GIXD_2731_MONOMER or MetaCyc_GIXD_3053_MONOMER or MetaCyc_GIXD_2732_MONOMER

124. 3-(indol-3-yl)pyruvate:ferredoxin oxidoreductase (decarboxylating,CoA-indole-acetylating) (MNXR8401_i), EC 1.2.7.8
   CO(2) + reduced ferredoxin + indol-3-ylacetyl-CoA(4-) <=> CoA + oxidized ferredoxin + 3-(indol-3-yl)pyruvate  (intracellular)
   Genes: MetaCyc_GIXD_4290_MONOMER